Model Exported from COBRA Toolbox (pwendering/COMMIT), a genome-scale metabolic model of an organism or community that the file does not name: subsystems with one or two reactions
The model file names no subsystems; reactions are grouped by the subsystem or pathway that their identifiers have in BiGG, VMH, KEGG or MetaCyc, so a group may be only a fragment of its pathway.

Pyruvate metabolism
- L-Lactate + O2 -> CO2 + H2O + Acetate in the cytosol. (S)-Lactate:oxygen 2-oxidoreductase(decarboxylating), encoded by Soil535|Soil535.peg.375.

Butanoate metabolism
- Coenzyme A + ATP + butanoate -> Diphosphate + AMP + Butanoyl-CoA in the cytosol. Butanoate:CoA ligase (AMP-forming), encoded by Soil535|Soil535.peg.761.

ectoine degradation
- H2O + L-Aspartate 4-semialdehyde + Nicotinamide adenine dinucleotide -> 2 H+ + Nicotinamide adenine dinucleotide - reduced + L-Aspartate in the cytosol. L-Aspartate-4-semialdehyde:NAD+ oxidoreductase, encoded by Soil535|Soil535.peg.1802 or Soil535|Soil535.peg.2092 or Soil535|Soil535.peg.1247.